One subsystem of KBase model GCF_000576555.1, a genome-scale metabolic model of Hymenobacter swuensis DY53: 3 reactions and 4 genes.
The model file names no subsystems; reactions are grouped by the subsystem or pathway that their identifiers have in BiGG, VMH, KEGG or MetaCyc, so a group may be only a fragment of its pathway.

- 2-Oxo-6-aminocaproate → H2O + H+ + delta1-Piperideine-2-carboxylate in the cytosol. 6-Amino-2-oxohexanoate cyclation, no gene assigned. KEGG R04175.
- NADH + H+ + Crotonyl-CoA → NAD + Butyryl-CoA in the cytosol. Butanoyl-CoA:(acceptor) 2,3-oxidoreductase (EC 1.3.1.44, 1.3.8.1), encoded by HSW_RS19175 and HSW_RS03300 and HSW_RS22120. KEGG R01171.
- H2O + NAD + Saccharopine ⇌ NADH + L-Glutamate + H+ + 2-Aminoadipate 6-semialdehyde in the cytosol. N6-(L-1,3-Dicarboxypropyl)-L-lysine:NAD+ oxidoreductase (EC 1.5.1.9), encoded by HSW_RS20285. KEGG R02313.

Subsystem: Lysine degradation